# Cardiolipin Biosynthesis CL(15:0/17:0/a-17:0/i-21:0) (SMP0205037)

Organism: Homo sapiens
Category: Metabolic

## Reactions among these elements
1. Dihydroxyacetone phosphate + NADH => Glycerol 3-phosphate + NAD; catalyst: Glycerol-3-phosphate dehydrogenase [NAD(+)], cytoplasmic (GPD1)
2. Pentadecanoyl-CoA + Glycerol 3-phosphate => Coenzyme A + LysoPA(15:0/0:0); catalyst: Glycerol-3-phosphate acyltransferase (GPAM), glycerol-3-phosphate acyltransferase

## Proteins
Glycerol-3-phosphate dehydrogenase [NAD(+)], cytoplasmic (GPD1, P21695); 1-Acyl-sn-glycerol-3-phosphate acyltransferase epsilon (AGPAT5, Q9NUQ2); Phosphatidate cytidylyltransferase 2 (CDS2, O95674); CDP-diacylglycerol--glycerol-3-phosphate 3-phosphatidyltransferase, mitochondrial (PGS1, Q32NB8); Phosphatidylglycerophosphatase and protein-tyrosine phosphatase 1 (PTPMT1, Q8WUK0); Cardiolipin synthase (CRLS1, Q9UJA2); Glycerol-3-phosphate acyltransferase

## Genes in the diagram
GPAM

## Metabolites
CDP-DG(a-17:0/i-21:0); Coenzyme A; Cytidine monophosphate; Cytidine triphosphate; Dihydroxyacetone phosphate; Glycerol 3-phosphate; Heptadecanoyl-CoA; Hydrogen Ion; LysoPA(15:0/0:0); NAD; NADH; Pentadecanoyl-CoA; PG(16:0/16:0); Phosphate; Pyrophosphate; Water

## Summary
Cardiolipin (CL) is an important component of the inner mitochondrial membrane where it constitutes about 20% of the total lipid composition. It is essential for the optimal function of numerous enzymes that are involved in mitochondrial energy metabolism (Wikipedia). Cardiolipin biosynthesis occurs mainly in the mitochondria, but there also exists an alternative synthesis route for CDP-diacylglycerol that takes place in the endoplasmic reticulum. This second route may supplement this pathway. All membrane-localized enzymes are coloured dark green in the image. First, dihydroxyacetone phosphate (or glycerone phosphate) from glycolysis is used by the cytosolic enzyme glycerol-3-phosphate dehydrogenase [NAD(+)] to synthesize sn-glycerol 3-phosphate. Second, the mitochondrial outer membrane enzyme glycerol-3-phosphate acyltransferase esterifies an acyl-group to the sn-1 position of sn-glycerol 3-phosphate to form 1-acyl-sn-glycerol 3-phosphate (lysophosphatidic acid or LPA). Third, the enzyme 1-acyl-sn-glycerol-3-phosphate acyltransferase converts LPA into phosphatidic acid (PA or 1,2-diacyl-sn-glycerol 3-phosphate) by esterifying an acyl-group to the sn-2 position of the glycerol backbone. PA is then transferred to the inner mitochondrial membrane to continue cardiolipin synthesis. Fourth, magnesium-dependent phosphatidate cytidylyltransferase catalyzes the conversion of PA into CDP-diacylglycerol. Fifth, CDP-diacylglycerol--glycerol-3-phosphate 3-phosphatidyltransferase synthesizes phosphatidylglycerophosphate (PGP). Sixth, phosphatidylglycerophosphatase and protein-tyrosine phosphatase dephosphorylates PGP to form phosphatidylglycerol (PG). Last, cardiolipin synthase catalyzes the synthesis of cardiolipin by transferring a phosphatidyl group from a second CDP-diacylglycerol to PG. It requires a divalent metal cation cofactor.

## References
PMID 16678169, PMID 21173190, PMID 22409430, PMID 16460752, PMID 24549054, PMID 7772607, PMID 14702039, PMID 17974005